One subsystem of Generated by homology with MetaCyc database (JunGeng/Microbiota-D3), a genome-scale metabolic model of Odoribacter splanchnicus DSM 20712: 3 reactions and 3 genes.

1. formate--tetrahydrofolate ligase;formate:tetrahydrofolate ligase;formyltetrahydrofolate synthetase;formate:tetrahydropteroylpolyglutamate ligase;formate-tetrahydrofolate ligase, EC 6.3.4.3
   ATP + formate + H4PteGlun <-> ADP + FORMYL-THF-GLU-N + phosphate  (system)
   Genes: CKW01_RS03770 [WP_013611077.1]
   Rhea 20224; KEGG R00943

2. methenyl tetrahydrofolate cyclohydrolase;methenyltetrahydrofolate cyclohydrolase;5,10-methenyltetrahydrofolate 5-hydrolase (decyclizing);5,10-methenyl-tetrahydropteroyl-[gamma-Glu] 5-hydrolase (decyclizing), EC 3.5.4.9
   5-10-METHENYL-THF-GLU-N + H2O <-> FORMYL-THF-GLU-N + H+  (system)
   Genes: ftcD [WP_013611054.1] or WP_041557033.1
   Rhea 23703; KEGG R01655

3. NADP-dependent methylene tetrahydrofolate dehydrogenase;NADP+-dependent methylenetetrahydrofolate dehydrogenase;NADP-dependent methylenetetrahydrofolate dehydrogenase;5,10-methylenetetrahydrofolate:NADP+ oxidoreductase, EC 1.5.1.5
   (-)CH2H4folate + NADP+ <-> 5-10-METHENYL-THF-GLU-N + NADPH  (system)
   Genes: WP_041557033.1
   Rhea 22815; KEGG R01220

Subsystem: formate assimilation into 5,10-methylenetetrahydrofolate